119856.8 (emmamglass/Bacterial_Pathogens_GENRE_Database): Aminobenzoate degradation
Organism: Francisella tularensis subsp. tularensis
5 reactions and 5 genes.
The model file names no subsystems; reactions are grouped by the subsystem or pathway that their identifiers have in BiGG, VMH, KEGG or MetaCyc, so a group may be only a fragment of its pathway.
The model names genes by KEGG entries, such as phr:C6569_00880. These are probably homologs, not this organism's own genes.

reaction | equation | compartment | EC | gene rule | PMID
vanillin:NAD oxidoreductase | Vanillin + H2O + NAD ⇌ NADH + 2 H+ + Vanillate | cytosol | 1.2.1.67 | phr:C6569_00880 | -
vanillate:oxygen oxidoreductase (demethylating) | Vanillate + NADH + O2 + H+ → Formaldehyde + Protocatechuate + H2O + NAD | cytosol | 1.14.13.82 | mmas:MYMAC_003385 | -
Acylamide aminohydrolase | Benzamide + H2O → NH3 + Benzoate | cytosol | 3.5.1.4 | vei:Veis_0353 or lagg:B0E33_10030 | -
nitrosobenzene:NADP+ oxidoreductase | Nitrobenzol + NADPH + H+ ⇌ Nitrosobenzene + H2O + NADP | cytosol | 1.7.1.- | ag:AAK26512 | -
hydroxylaminobenzene:NADP+ oxidoreductase | NADPH + H+ + Nitrosobenzene ⇌ N-Hydroxyarylamine + NADP | cytosol | 1.7.1.- | ag:AAK26512 | -